ZS_bin_9_pep (JianfengLiu1/Biohydrogen_GEMs_iMeta): Glycine and Serine Metabolism
Organism: an organism or community that the file does not name
11 reactions and 11 genes.
The model file names no subsystems; reactions are grouped by the subsystem or pathway that their identifiers have in BiGG, VMH, KEGG or MetaCyc, so a group may be only a fragment of its pathway.

- L-Alanine + Glyoxylate <-> Glycine + Pyruvate in the cytosol. Alanine glyoxylate aminotransferase  irreversible (EC 2.6.1.44), encoded by ZS_bin_9_GM001564. Rhea 24248, 24249; KEGG R00369; MetaNetX MNXR95618.
- L-Serine + 5,6,7,8-Tetrahydrofolate <-> Glycine + H2O + 5,10-Methylenetetrahydrofolate in the cytosol. Glycine hydroxymethyltransferase, reversible (EC 2.1.2.1), encoded by ZS_bin_9_GM001071. Rhea 15481, 15482; KEGG R00945; MetaNetX MNXR100142.
- Acetyl-CoA + Glycine <-> L-2-Amino-3-oxobutanoate + CoA in the cytosol. Glycine C-acetyltransferase (EC 2.3.1.29, 2.3.1.37), encoded by ZS_bin_9_GM000621 or ZS_bin_9_GM001533. Rhea 20736, 20737; KEGG R00371; MetaNetX MNXR100313.
- NADP+ + D-Serine <-> 2-Aminomalonate semialdehyde + H+ + NADPH in the cytosol. D-serine dehydrogenase, encoded by ZS_bin_9_GM000855. Rhea 30107, 30108; MetaNetX MNXR97797.
- NADP+ + L-Serine <-> 2-Aminomalonate semialdehyde + H+ + NADPH in the cytosol. L-serine dehydrogenase (EC 1.1.1.276), encoded by ZS_bin_9_GM000855. Rhea 21596, 21597; KEGG R06126; MetaNetX MNXR101242.
- ATP + (R)-Glycerate -> D-Glycerate 2-phosphate + ADP + H+ in the cytosol. Glycerate kinase (EC 2.7.1.165, 2.7.1.31), encoded by ZS_bin_9_GM000459. Rhea 27377, 27378; KEGG R08572; MetaNetX MNXR100329.
- 3-Phospho-D-glycerate + NAD+ -> 3-Phosphohydroxypyruvate + H+ + NADH in the cytosol. Phosphoglycerate dehydrogenase (EC 1.1.1.95), encoded by ZS_bin_9_GM000305. Rhea 12641, 12642; KEGG R01513; MetaNetX MNXR102527.
- 3-Phosphohydroxypyruvate + L-Glutamate -> 2-Oxoglutarate + O-Phospho-L-serine in the cytosol. Phosphoserine transaminase (EC 2.6.1.52), encoded by ZS_bin_9_GM000306. Rhea 14329, 14330; KEGG R04173; MetaNetX MNXR103225.
- H2O + O2 + Sarcosine -> Formaldehyde + Glycine + Hydrogen peroxide in the cytosol. Sarcosine oxidase (EC 1.5.3.1), no gene assigned. Rhea 13313, 13314; KEGG R00610; MetaNetX MNXR104272.
- L-Serine -> Ammonium + Pyruvate in the cytosol. L-serine deaminase (EC 4.3.1.15, 4.3.1.17, 4.3.1.19), encoded by ZS_bin_9_GM000006 or ZS_bin_9_GM001322. Rhea 19169, 19170; KEGG R00220, R00223; MetaNetX MNXR104339.
- NAD+ + L-Threonine -> L-2-Amino-3-oxobutanoate + H+ + NADH in the cytosol. L-threonine dehydrogenase (EC 1.1.1.103), encoded by ZS_bin_9_GM001015. Rhea 13161, 13162; KEGG R01465; MetaNetX MNXR103402.

Genes: ZS_bin_9_GM001564, ZS_bin_9_GM000855, ZS_bin_9_GM001071, ZS_bin_9_GM000621, ZS_bin_9_GM001533, ZS_bin_9_GM000459, ZS_bin_9_GM000305, ZS_bin_9_GM000306, ZS_bin_9_GM000006, ZS_bin_9_GM001322, ZS_bin_9_GM001015